Stanieria-Cyanosphaera (paromita98/RECONSTRUCTION-OF-GENOME-SCALE-METABOLIC-MODEL): (S)-lactate fermentation to propanoate, acetate and hydrogen
Organism: Stanieria cyanosphaera
14 reactions and 7 genes.

1. ATP:acetate phosphotransferase (rxn00225_c0), EC 2.7.2.1
   ATP + Acetate <-> ADP + Acetylphosphate  (cytosol)
   Genes: NC_019748_1_1037793_1036588

2. acetyl-CoA:phosphate acetyltransferase (rxn00173_c0), EC 2.3.1.8
   Phosphate + Acetyl-CoA <-> CoA + Acetylphosphate  (cytosol)

3. (S)-Lactate:NAD+ oxidoreductase (rxn00499_c0), EC 1.1.1.27
   NAD + L-Lactate <-> H+ + Pyruvate + NADH  (cytosol)
   Genes: NC_019765_1_171322_172248

4. Acetyl-CoA:formate C-acetyltransferase (rxn00157_c0), EC 2.3.1.54
   Pyruvate + CoA -> Formate + Acetyl-CoA  (cytosol)
   Genes: NC_019748_1_419039_416838

5. (S)-malate hydro-lyase (fumarate-forming) (rxn00799_c0), EC 4.2.1.2
   L-Malate <-> H2O + Fumarate  (cytosol)
   Genes: NC_019748_1_273229_274602

6. fumarate reductase (rxn08527_c0), EC 1.3.5.1
   Fumarate + Menaquinol 8 -> Succinate + Menaquinone 8  (cytosol)
   Genes: NC_019748_1_1570805_1570092 and NC_019748_1_2134632_2136218

7. fumarate reductase complex (i.e. FRD, involved in anaerobic respiration, repressed in aerobic respiration) (rxn09272_c0), EC 1.3.5.1
   Succinate + Ubiquinone-8 -> Fumarate + Ubiquinol-8  (cytosol)
   Genes: NC_019748_1_2134632_2136218

8. fumarate reductase (rxn08528_c0), EC 1.3.5.1
   Fumarate + 2-Demethylmenaquinol 8 -> Succinate + 2-Demethylmenaquinone 8  (cytosol)
   Genes: NC_019748_1_1570805_1570092 and NC_019748_1_2134632_2136218

9. Succinic dehydrogenase (rxn09417_c0), EC 1.3.5.1
   Succinate + Ubiquinone-6 -> Fumarate + Ubiquinol-6  (cytosol)
   Genes: NC_019748_1_2134632_2136218

10. succinate dehydrogenase (menaquinol 7:0 proton) (rxn13706_c0), EC 1.3.5.1
   Fumarate [cytosol] + mql7 [extracellular space] <-> Succinate [cytosol] + Menaquinone 7 [extracellular space]
   Genes: NC_019748_1_1570805_1570092 and NC_019748_1_2134632_2136218

11. succinate dehydrogenase (methylmenaquinol 7: 0proton) (rxn13707_c0), EC 1.3.5.1
   Fumarate [cytosol] + methymenaquinol 7 [extracellular space] -> Succinate [cytosol] + methylmenaquinone 7 [extracellular space]
   Genes: NC_019748_1_1570805_1570092 and NC_019748_1_2134632_2136218

12. 3-Mercaptolactate:NAD+ oxidoreductase (rxn02228_c0), EC 1.1.1.27
   NAD + 3-Mercaptolactate <-> H+ + NADH + Mercaptopyruvate  (cytosol)
   Genes: NC_019765_1_171322_172248

13. propanoyl-CoA:formate C-propanoyltransferase (rxn04794_c0), EC 2.3.1.54
   CoA + 2-Oxobutyrate -> Formate + Propionyl-CoA  (cytosol)
   Genes: NC_019748_1_419039_416838

14. methylmalonyl-CoA carboxy-lyase (rxn15539_c0), EC 4.1.1.9
   H+ + L-methylmalonyl-CoA -> CO2 + Propionyl-CoA  (cytosol)
   Genes: NC_019748_1_1023790_1025004

Genes: NC_019748_1_419039_416838, NC_019748_1_1037793_1036588, NC_019765_1_171322_172248, NC_019748_1_273229_274602, NC_019748_1_1570805_1570092, NC_019748_1_2134632_2136218, NC_019748_1_1023790_1025004